Galactose metabolism - Brevibacterium sp. JSBI002
KEGG pathway brej00052
Organism: Brevibacterium sp. JSBI002 (Prokaryotes > Bacteria > Actinomycetota > Brevibacterium)
Derived from the reference map by orthology, which does not show that the pathway is active here.
Only part of this genome's gene assignments is listed here.
Class: Metabolism > Carbohydrate metabolism

[Galactose degradation, Leloir pathway, galactose => alpha-D-glucose-1P (module M00632, complete in this genome)]
Step 1: D-Galactose => alpha-D-Galactose. Reaction R10619.
Step 2: alpha-D-Galactose => alpha-D-Galactose 1-phosphate. ATP + alpha-D-Galactose <=> ADP + alpha-D-Galactose 1-phosphate (R01092, EC 2.7.1.6). Catalysed by galactokinase: LJ362_11430.
Step 3: alpha-D-Galactose 1-phosphate + UDP-glucose <=> UDP-alpha-D-galactose + D-Glucose 1-phosphate. UDP-glucose + alpha-D-Galactose 1-phosphate <=> D-Glucose 1-phosphate + UDP-alpha-D-galactose (R00955, EC 2.7.7.12). Catalysed by UDPglucose--hexose-1-phosphate uridylyltransferase: galT (LJ362_11435).
Step 4: UDP-alpha-D-galactose <=> UDP-glucose. UDP-glucose <=> UDP-alpha-D-galactose (R00291, EC 5.1.3.2). Catalysed by UDP-glucose 4-epimerase: galE (LJ362_12930).

[Further reactions]
D-Galactonate => 2-Dehydro-3-deoxy-D-galactonate. D-Galactonate <=> 2-Dehydro-3-deoxy-D-galactonate + H2O (R03033, EC 4.2.1.6). Catalysed by galactonate dehydratase: dgoD (LJ362_10525).
D-Glucose 1-phosphate <=> UDP-glucose. UTP + D-Glucose 1-phosphate <=> Diphosphate + UDP-glucose (R00289, EC 2.7.7.9). Catalysed by UTP--glucose-1-phosphate uridylyltransferase: galU (LJ362_02010), galU (LJ362_13705).
D-Glucose 1-phosphate <=> alpha-D-Glucose 6-phosphate (R00959, EC 5.4.2.2). Catalysed by phosphoglucomutase: pgm (LJ362_01850).

[Modules complete in this genome]
Galactonate degradation, De Ley-Doudoroff pathway, galactonate => glycerate-3P (M00552)
Galactose degradation, Leloir pathway, galactose => alpha-D-glucose-1P (M00632)
UDP-Gal biosynthesis, Gal => UDP-Gal (M00554)
